Glycerophospholipid Metabolism in an organism or community that the file does not name (part 2 of 2)
Subsystem of sve_target_model_sco_complete (kaist-sbml/gem), a genome-scale metabolic model of an organism or community that the file does not name. It holds 188 reactions and 19 genes.

reaction | equation | compartment | EC | gene rule | PMID
acyl-(acyl carrier protein):phosphate acyltransferase (iso-C15:0) | H+ + Isopentadecanoyl-ACP (iso-C15:0ACP) + Phosphate -> Isopentadecanoyl-phosphate (iso-C15:0) + acyl carrier protein | cytoplasm | - | - | -
acyl-phosphate:glycerol-3-phosphate acyltransferase (iso-C15:0) | Glycerol 3-phosphate + Isopentadecanoyl-phosphate (iso-C15:0) -> Phosphate + H+ + 1-isopentadecanoyl-sn-glycerol 3-phosphate | cytoplasm | - | - | -
1-pentadecanoyl-sn-glycerol 3-phosphate O-acyltransferase (iso-C15:0) | Isopentadecanoyl-ACP (iso-C15:0ACP) + 1-isopentadecanoyl-sn-glycerol 3-phosphate -> 1,2-diisopentadecanoyl-sn-glycerol 3-phosphate + acyl carrier protein | cytoplasm | - | SVEN_RS34005 or SVEN_RS05690 or SVEN_RS04000 or SVEN_RS08760 or SVEN_RS17060 or SVEN_RS06800 | -
CDP-diacylglycerol synthetase (iso-C15:0) | 1,2-diisopentadecanoyl-sn-glycerol 3-phosphate + H+ + CTP -> Diphosphate + CDP-1,2-diisopentadecanoylglycerol | cytoplasm | - | SVEN_RS26340 | -
cardiolipin synthase II (iso-C15:0) | Phosphatidylglycerol (diisopentadecanoyl, iso-C15:0) + CDP-1,2-diisopentadecanoylglycerol -> H+ + CMP + cardiolipin (isotetrapentadecanoyl, iso-C15:0) | cytoplasm | - | SVEN_RS04720 | -
Phosphatidylglycerol synthase (iso-C15:0) | Glycerol 3-phosphate + CDP-1,2-diisopentadecanoylglycerol -> CMP + Phosphatidylglycerophosphate (diisopentadecanoyl, iso-C15:0) + H+ | cytoplasm | - | SVEN_RS26815 | -
Phosphatidylinositol synthase (iso-C15:0) | CDP-1,2-diisopentadecanoylglycerol + myo-Inositol -> CMP + phosphatidylinositol (diisopentadecanoyl, iso-C15:0) + H+ | cytoplasm | - | SVEN_RS05485 | -
Phosphatidylserine syntase (iso-C15:0) | L-Serine + CDP-1,2-diisopentadecanoylglycerol -> CMP + phosphatidylserine (diisopentadecanoyl, iso-C15:0) + H+ | cytoplasm | - | SVEN_RS31230 | -
Phosphatidylserine decarboxylase (iso-C15:0) | phosphatidylserine (diisopentadecanoyl, iso-C15:0) + H+ -> CO2 + phosphatidylethanolamine (diisopentadecanoyl, iso-C15:0) | cytoplasm | - | SVEN_RS31235 | -
Phosphatidate phosphatase (iso-C15:0) | H2O + 1,2-diisopentadecanoyl-sn-glycerol 3-phosphate -> Phosphate + 1,2-Diacyl-sn-glycerol (diisopentadecanoyl, iso-C15:0) | cytoplasm | - | - | -
Triacylglycerol synthase (iso-C15:0) | Isopentadecanoyl-ACP (iso-C15:0ACP) + 1,2-Diacyl-sn-glycerol (diisopentadecanoyl, iso-C15:0) -> Triacylglycerol (triisopentadecanoyl, iso-C15:0) + acyl carrier protein | cytoplasm | - | - | -
acylphosphatase (iso-C15:0) | Isopentadecanoyl-phosphate (iso-C15:0) + H2O -> Phosphate + 2 H+ + Isopentadecanoate (iso-C15:0) | cytoplasm | - | SVEN_RS26160 | -
acyl-(acyl carrier protein):phosphate acyltransferase (iso-C16:0) | Phosphate + Isopalmitoyl-ACP (iso-C16:0ACP) + H+ -> Isohexadecanoyl-phosphate (n-C16:0) + acyl carrier protein | cytoplasm | - | - | -
acyl-phosphate:glycerol-3-phosphate acyltransferase (iso-C16:0) | Glycerol 3-phosphate + Isohexadecanoyl-phosphate (n-C16:0) -> Phosphate + H+ + 1-isohexadecanoyl-sn-glycerol 3-phosphate | cytoplasm | - | - | -
1-hexadecanoyl-sn-glycerol 3-phosphate O-acyltransferase (iso-C16:0) | Isopalmitoyl-ACP (iso-C16:0ACP) + 1-isohexadecanoyl-sn-glycerol 3-phosphate -> 1,2-diisohexadecanoyl-sn-glycerol 3-phosphate + acyl carrier protein | cytoplasm | - | SVEN_RS34005 or SVEN_RS05690 or SVEN_RS04000 or SVEN_RS08760 or SVEN_RS17060 or SVEN_RS06800 | -
CDP-diacylglycerol synthetase (iso-C16:0) | H+ + 1,2-diisohexadecanoyl-sn-glycerol 3-phosphate + CTP -> CDP-1,2-diisohexadecanoylglycerol + Diphosphate | cytoplasm | - | SVEN_RS26340 | -
cardiolipin synthase II (iso-C16:0) | Phosphatidylglycerol (diisohexadecanoyl, iso-C16:0) + CDP-1,2-diisohexadecanoylglycerol -> H+ + CMP + cardiolipin (isotetrahexadecanoyl, iso-C16:0) | cytoplasm | - | SVEN_RS04720 | -
Phosphatidylglycerol synthase (iso-C16:0) | Glycerol 3-phosphate + CDP-1,2-diisohexadecanoylglycerol -> Phosphatidylglycerophosphate (diisohexadecanoyl, iso-C16:0) + CMP + H+ | cytoplasm | - | SVEN_RS26815 | -
Phosphatidylinositol synthase (iso-C16:0) | CDP-1,2-diisohexadecanoylglycerol + myo-Inositol -> CMP + phosphatidylinositol (diisohexadecanoyl, iso-C16:0) + H+ | cytoplasm | - | SVEN_RS05485 | -
Phosphatidylserine syntase (iso-C16:0) | CDP-1,2-diisohexadecanoylglycerol + L-Serine -> H+ + phosphatidylserine (diisohexadecanoyl, iso-C16:0) + CMP | cytoplasm | - | SVEN_RS31230 | -
Phosphatidylserine decarboxylase (iso-C16:0) | phosphatidylserine (diisohexadecanoyl, iso-C16:0) + H+ -> CO2 + phosphatidylethanolamine (diisohexadecanoyl, iso-C16:0) | cytoplasm | - | SVEN_RS31235 | -
Phosphatidate phosphatase (iso-C16:0) | 1,2-diisohexadecanoyl-sn-glycerol 3-phosphate + H2O -> Phosphate + 1,2-Diacyl-sn-glycerol (diisohexadecanoyl, iso-C16:0) | cytoplasm | - | - | -
Triacylglycerol synthase (iso-C16:0) | 1,2-Diacyl-sn-glycerol (diisohexadecanoyl, iso-C16:0) + Isopalmitoyl-ACP (iso-C16:0ACP) -> Triacylglycerol (triisohexadecanoyl, iso-C16:0) + acyl carrier protein | cytoplasm | - | - | -
acylphosphatase (iso-C16:0) | H2O + Isohexadecanoyl-phosphate (n-C16:0) -> Phosphate + Isohexadecanoate (n-C16:0) + 2 H+ | cytoplasm | - | SVEN_RS26160 | -
acyl-(acyl carrier protein):phosphate acyltransferase (iso-C17:0) | Isoheptadecanoyl-ACP (iso-C17:0ACP) + Phosphate + H+ -> acyl carrier protein + Isoheptadecanoyl-phosphate (iso-C17:0) | cytoplasm | - | - | -
acyl-phosphate:glycerol-3-phosphate acyltransferase (iso-C17:0) | Isoheptadecanoyl-phosphate (iso-C17:0) + Glycerol 3-phosphate -> Phosphate + H+ + 1-isoheptadecanoyl-sn-glycerol 3-phosphate | cytoplasm | - | - | -
1-heptadecanoyl-sn-glycerol 3-phosphate O-acyltransferase (iso-C17:0) | Isoheptadecanoyl-ACP (iso-C17:0ACP) + 1-isoheptadecanoyl-sn-glycerol 3-phosphate -> acyl carrier protein + 1,2-diisoheptadecanoyl-sn-glycerol 3-phosphate | cytoplasm | - | SVEN_RS34005 or SVEN_RS05690 or SVEN_RS04000 or SVEN_RS08760 or SVEN_RS17060 or SVEN_RS06800 | -
CDP-diacylglycerol synthetase (iso-C17:0) | CTP + 1,2-diisoheptadecanoyl-sn-glycerol 3-phosphate + H+ -> Diphosphate + CDP-1,2-diisoheptadecanoylglycerol | cytoplasm | - | SVEN_RS26340 | -
cardiolipin synthase II (iso-C17:0) | CDP-1,2-diisoheptadecanoylglycerol + Phosphatidylglycerol (diisoheptadecanoyl, iso-C17:0) -> H+ + cardiolipin (isotetraheptadecanoyl, iso-C17:0) + CMP | cytoplasm | - | SVEN_RS04720 | -
Phosphatidylglycerol synthase (iso-C17:0) | Glycerol 3-phosphate + CDP-1,2-diisoheptadecanoylglycerol -> H+ + CMP + Phosphatidylglycerophosphate (diisoheptadecanoyl, iso-C17:0) | cytoplasm | - | SVEN_RS26815 | -
Phosphatidylinositol synthase (iso-C17:0) | CDP-1,2-diisoheptadecanoylglycerol + myo-Inositol -> phosphatidylinositol (diisoheptadecanoyl, iso-C17:0) + H+ + CMP | cytoplasm | - | SVEN_RS05485 | -
Phosphatidylserine syntase (iso-C17:0) | CDP-1,2-diisoheptadecanoylglycerol + L-Serine -> phosphatidylserine (diisoheptadecanoyl, iso-C17:0) + H+ + CMP | cytoplasm | - | SVEN_RS31230 | -
Phosphatidylserine decarboxylase (iso-C17:0) | H+ + phosphatidylserine (diisoheptadecanoyl, iso-C17:0) -> CO2 + phosphatidylethanolamine (diisoheptadecanoyl, iso-C17:0) | cytoplasm | - | SVEN_RS31235 | -
Phosphatidate phosphatase (iso-C17:0) | H2O + 1,2-diisoheptadecanoyl-sn-glycerol 3-phosphate -> Phosphate + 1,2-Diacyl-sn-glycerol (diisoheptadecanoyl, iso-C17:0) | cytoplasm | - | - | -
Triacylglycerol synthase (iso-C17:0) | 1,2-Diacyl-sn-glycerol (diisoheptadecanoyl, iso-C17:0) + Isoheptadecanoyl-ACP (iso-C17:0ACP) -> acyl carrier protein + Triacylglycerol (triisoheptadecanoyl, iso-C17:0) | cytoplasm | - | - | -
acylphosphatase (iso-C17:0) | Isoheptadecanoyl-phosphate (iso-C17:0) + H2O -> Phosphate + 2 H+ + Isoheptadecanoate (iso-C17:0) | cytoplasm | - | SVEN_RS26160 | -
1-tetradecanoyl-sn-glycerol 3-phosphate O-acyltransferase (n-C12:0) | Dodecanoyl-ACP (n-C12:0ACP) + 1-dodecanoyl-sn-glycerol 3-phosphate -> 1,2-didodecanoyl-sn-glycerol 3-phosphate + acyl carrier protein | cytoplasm | 2.3.1.51 | SVEN_RS34005 or SVEN_RS05690 or SVEN_RS04000 or SVEN_RS08760 or SVEN_RS17060 or SVEN_RS06800 | -
CDP-diacylglycerol synthetase (n-C12:0) | 1,2-didodecanoyl-sn-glycerol 3-phosphate + H+ + CTP -> Diphosphate + CDP-1,2-didodecanoylglycerol | cytoplasm | 2.7.7.41 | SVEN_RS26340 | -
cardiolipin synthase II (n-C12:0) | Phosphatidylglycerol (didodecanoyl, n-C12:0) + CDP-1,2-didodecanoylglycerol -> CMP + H+ + cardiolipin (tetradodecanoyl, n-C12:0) | cytoplasm | - | SVEN_RS04720 | -
Phosphatidylglycerol synthase (n-C12:0) | Glycerol 3-phosphate + CDP-1,2-didodecanoylglycerol -> CMP + H+ + Phosphatidylglycerophosphate (didodecanoyl, n-C12:0) | cytoplasm | 2.7.8.5 | SVEN_RS26815 | -
Phosphatidylinositol synthase (n-C12:0) | myo-Inositol + CDP-1,2-didodecanoylglycerol -> H+ + CMP + phosphatidylinositol (didodecanoyl, n-C12:0) | cytoplasm | - | SVEN_RS05485 | -
Phosphatidylserine syntase (n-C12:0) | L-Serine + CDP-1,2-didodecanoylglycerol -> CMP + H+ + phosphatidylserine (didodecanoyl, n-C12:0) | cytoplasm | 2.7.8.8 | SVEN_RS31230 | -
Phosphatidylserine decarboxylase (n-C12:0) | H+ + phosphatidylserine (didodecanoyl, n-C12:0) -> CO2 + phosphatidylethanolamine (didodecanoyl, n-C12:0) | cytoplasm | 4.1.1.65 | SVEN_RS31235 | -
1-tetradec-7-enoyl-sn-glycerol 3-phosphate O-acyltransferase (n-C14:1) | cis-tetradec-7-enoyl-[acyl-carrier protein] (n-C14:1) + 1-tetradec-7-enoyl-sn-glycerol 3-phosphate -> acyl carrier protein + 1,2-ditetradec-7-enoyl-sn-glycerol 3-phosphate | cytoplasm | 2.3.1.51 | SVEN_RS34005 or SVEN_RS05690 or SVEN_RS04000 or SVEN_RS08760 or SVEN_RS17060 or SVEN_RS06800 | -
CDP-diacylglycerol synthetase (n-C14:1) | 1,2-ditetradec-7-enoyl-sn-glycerol 3-phosphate + CTP + H+ -> Diphosphate + CDP-1,2-ditetradec-7-enoylglycerol | cytoplasm | 2.7.7.41 | SVEN_RS26340 | -
cardiolipin synthase II (n-C14:1) | Phosphatidylglycerol (ditetradec-7-enoyl, n-C14:1) + CDP-1,2-ditetradec-7-enoylglycerol -> CMP + H+ + cardiolipin (tetratetradec-7-enoyl, n-C14:1) | cytoplasm | - | SVEN_RS04720 | -
Phosphatidylglycerol synthase (n-C14:1) | Glycerol 3-phosphate + CDP-1,2-ditetradec-7-enoylglycerol -> CMP + H+ + Phosphatidylglycerophosphate (ditetradec-7-enoyl, n-C14:1) | cytoplasm | - | SVEN_RS26815 | -
Phosphatidylinositol synthase (n-C14:1) | myo-Inositol + CDP-1,2-ditetradec-7-enoylglycerol -> phosphatidylinositol (ditetradec-7-enoyl, n-C14:1) + CMP + H+ | cytoplasm | - | SVEN_RS05485 | -
Phosphatidylserine syntase (n-C14:1) | L-Serine + CDP-1,2-ditetradec-7-enoylglycerol -> H+ + CMP + phosphatidylserine (ditetradec-7-enoyl, n-C14:1) | cytoplasm | - | SVEN_RS31230 | -
Phosphatidylserine decarboxylase (n-C14:1) | H+ + phosphatidylserine (ditetradec-7-enoyl, n-C14:1) -> phosphatidylethanolamine (ditetradec-7-enoyl, n-C14:1) + CO2 | cytoplasm | - | SVEN_RS31235 | -
1-heptadecanoyl-sn-glycerol 3-phosphate O-acyltransferase (n-C17:0) | Heptadecanoyl-ACP (n-C17:0ACP) + 1-heptadecanoyl-sn-glycerol 3-phosphate -> acyl carrier protein + 1,2-diheptadecanoyl-sn-glycerol 3-phosphate | cytoplasm | - | SVEN_RS34005 or SVEN_RS05690 or SVEN_RS04000 or SVEN_RS08760 or SVEN_RS17060 or SVEN_RS06800 | -
CDP-diacylglycerol synthetase (n-C17:0) | 1,2-diheptadecanoyl-sn-glycerol 3-phosphate + CTP + H+ -> CDP-1,2-diheptadecanoylglycerol + Diphosphate | cytoplasm | - | SVEN_RS26340 | -
cardiolipin synthase II (n-C17:0) | Phosphatidylglycerol (diheptadecanoyl, n-C17:0) + CDP-1,2-diheptadecanoylglycerol -> H+ + cardiolipin (tetraheptadecanoyl, n-C17:0) + CMP | cytoplasm | - | SVEN_RS04720 | -
Phosphatidylglycerol synthase (n-C17:0) | CDP-1,2-diheptadecanoylglycerol + Glycerol 3-phosphate -> CMP + Phosphatidylglycerophosphate (diheptadecanoyl, n-C17:0) + H+ | cytoplasm | - | SVEN_RS26815 | -
Phosphatidylinositol synthase (n-C17:0) | CDP-1,2-diheptadecanoylglycerol + myo-Inositol -> CMP + phosphatidylinositol (diheptadecanoyl, n-C17:0) + H+ | cytoplasm | - | SVEN_RS05485 | -
Phosphatidylserine syntase (n-C17:0) | CDP-1,2-diheptadecanoylglycerol + L-Serine -> H+ + CMP + phosphatidylserine (diheptadecanoyl, n-C17:0) | cytoplasm | - | SVEN_RS31230 | -
Phosphatidylserine decarboxylase (n-C17:0) | H+ + phosphatidylserine (diheptadecanoyl, n-C17:0) -> phosphatidylethanolamine (diheptadecanoyl, n-C17:0) + CO2 | cytoplasm | - | SVEN_RS31235 | -
1-octadecanoyl-sn-glycerol 3-phosphate O-acyltransferase (n-C18:0) | 1-octadecanoyl-sn-glycerol 3-phosphate + Octadecanoyl-ACP (n-C18:0ACP) -> acyl carrier protein + 1,2-dioctadecanoyl-sn-glycerol 3-phosphate | cytoplasm | 2.3.1.51 | SVEN_RS34005 or SVEN_RS05690 or SVEN_RS04000 or SVEN_RS08760 or SVEN_RS17060 or SVEN_RS06800 | -
CDP-diacylglycerol synthetase (n-C18:0) | CTP + H+ + 1,2-dioctadecanoyl-sn-glycerol 3-phosphate -> CDP-1,2-dioctadecanoylglycerol + Diphosphate | cytoplasm | 2.7.7.41 | SVEN_RS26340 | -
cardiolipin synthase II (n-C18:0) | CDP-1,2-dioctadecanoylglycerol + Phosphatidylglycerol (dioctadecanoyl, n-C18:0) -> cardiolipin (tetraoctadecanoyl, n-C18:0) + CMP + H+ | cytoplasm | - | SVEN_RS04720 | -
Phosphatidylglycerol synthase (n-C18:0) | Glycerol 3-phosphate + CDP-1,2-dioctadecanoylglycerol -> CMP + H+ + Phosphatidylglycerophosphate (dioctadecanoyl, n-C18:0) | cytoplasm | 2.7.8.5 | SVEN_RS26815 | -
Phosphatidylinositol synthase (n-C18:0) | CDP-1,2-dioctadecanoylglycerol + myo-Inositol -> phosphatidylinositol (dioctadecanoyl, n-C18:0) + CMP + H+ | cytoplasm | - | SVEN_RS05485 | -
Phosphatidylserine syntase (n-C18:0) | CDP-1,2-dioctadecanoylglycerol + L-Serine -> H+ + phosphatidylserine (dioctadecanoyl, n-C18:0) + CMP | cytoplasm | 2.7.8.8 | SVEN_RS31230 | -
Phosphatidylserine decarboxylase (n-C18:0) | H+ + phosphatidylserine (dioctadecanoyl, n-C18:0) -> CO2 + phosphatidylethanolamine (dioctadecanoyl, n-C18:0) | cytoplasm | 4.1.1.65 | SVEN_RS31235 | -
1-octadec-7-enoyl-sn-glycerol 3-phosphate O-acyltransferase (n-C18:1) | cis-octadec-11-enoyl-[acyl-carrier protein] (n-C18:1) + 1-octadec-11-enoyl-sn-glycerol 3-phosphate -> 1,2-dioctadec-11-enoyl-sn-glycerol 3-phosphate + acyl carrier protein | cytoplasm | 2.3.1.51 | SVEN_RS34005 or SVEN_RS05690 or SVEN_RS04000 or SVEN_RS08760 or SVEN_RS17060 or SVEN_RS06800 | -
CDP-diacylglycerol synthetase (n-C18:1) | H+ + 1,2-dioctadec-11-enoyl-sn-glycerol 3-phosphate + CTP -> CDP-1,2-dioctadec-11-enoylglycerol + Diphosphate | cytoplasm | 2.7.7.41 | SVEN_RS26340 | -
cardiolipin synthase II (n-C18:1) | CDP-1,2-dioctadec-11-enoylglycerol + Phosphatidylglycerol (dioctadec-11-enoyl, n-C18:1) -> CMP + H+ + cardiolipin (tetraoctadec-11-enoyl, n-C18:1) | cytoplasm | - | SVEN_RS04720 | -
Phosphatidylglycerol synthase (n-C18:1) | CDP-1,2-dioctadec-11-enoylglycerol + Glycerol 3-phosphate -> Phosphatidylglycerophosphate (dioctadec-11-enoyl, n-C18:1) + CMP + H+ | cytoplasm | 2.7.8.5 | SVEN_RS26815 | -
Phosphatidylinositol synthase (n-C18:1) | CDP-1,2-dioctadec-11-enoylglycerol + myo-Inositol -> CMP + H+ + phosphatidylinositol (dioctadec-11-enoyl, n-C18:1) | cytoplasm | - | SVEN_RS05485 | -
Phosphatidylserine syntase (n-C18:1) | L-Serine + CDP-1,2-dioctadec-11-enoylglycerol -> H+ + phosphatidylserine (dioctadec-11-enoyl, n-C18:1) + CMP | cytoplasm | 2.7.8.8 | SVEN_RS31230 | -
Phosphatidylserine decarboxylase (n-C18:1) | phosphatidylserine (dioctadec-11-enoyl, n-C18:1) + H+ -> CO2 + phosphatidylethanolamine (dioctadec-11-enoyl, n-C18:1) | cytoplasm | 4.1.1.65 | SVEN_RS31235 | -
1-octadecanoyl-sn-glycerol 3-phosphate O-acyltransferase (iso-C18:0) | 1-isooctadecanoyl-sn-glycerol 3-phosphate + Isooctadecanoyl-ACP (iso-C18:0ACP) -> 1,2-diisooctadecanoyl-sn-glycerol 3-phosphate + acyl carrier protein | cytoplasm | - | SVEN_RS34005 or SVEN_RS05690 or SVEN_RS04000 or SVEN_RS08760 or SVEN_RS17060 or SVEN_RS06800 | -
CDP-diacylglycerol synthetase (iso-C18:0) | 1,2-diisooctadecanoyl-sn-glycerol 3-phosphate + H+ + CTP -> Diphosphate + CDP-1,2-diisooctadecanoylglycerol | cytoplasm | - | SVEN_RS26340 | -
cardiolipin synthase II (iso-C18:0) | CDP-1,2-diisooctadecanoylglycerol + Phosphatidylglycerol (diisooctadecanoyl, iso-C18:0) -> H+ + CMP + cardiolipin (isotetraoctadecanoyl, iso-C18:0) | cytoplasm | - | SVEN_RS04720 | -
Phosphatidylglycerol synthase (iso-C18:0) | CDP-1,2-diisooctadecanoylglycerol + Glycerol 3-phosphate -> H+ + Phosphatidylglycerophosphate (diisooctadecanoyl, iso-C18:0) + CMP | cytoplasm | - | SVEN_RS26815 | -
Phosphatidylinositol synthase (iso-C18:0) | CDP-1,2-diisooctadecanoylglycerol + myo-Inositol -> CMP + phosphatidylinositol (diisooctadecanoyl, iso-C18:0) + H+ | cytoplasm | - | SVEN_RS05485 | -
Phosphatidylserine syntase (iso-C18:0) | L-Serine + CDP-1,2-diisooctadecanoylglycerol -> CMP + H+ + phosphatidylserine (diisooctadecanoyl, iso-C18:0) | cytoplasm | - | SVEN_RS31230 | -
Phosphatidylserine decarboxylase (iso-C18:0) | H+ + phosphatidylserine (diisooctadecanoyl, iso-C18:0) -> CO2 + phosphatidylethanolamine (diisooctadecanoyl, iso-C18:0) | cytoplasm | - | SVEN_RS31235 | -
acylphosphatase (C12:0) | H2O + Dodecanoly-phosphate (n-C12:0) -> Phosphate + Dodecanoate (n-C12:0) + 2 H+ | cytoplasm | - | SVEN_RS26160 | -
acylphosphatase (C14:1) | Tetradecanoyl-phosphate (n-C14:1) + H2O -> 2 H+ + tetradecenoate (n-C14:1) + Phosphate | cytoplasm | - | SVEN_RS26160 | -
acylphosphatase (C17:0) | H2O + heptadecanoyl-phosphate (n-C17:0) -> Phosphate + 2 H+ + heptadecanoate (n-C17:0) | cytoplasm | - | SVEN_RS26160 | -
acylphosphatase (C18:0) | Octadecanoyl-phosphate (n-C18:0) + H2O -> Phosphate + 2 H+ + octadecanoate (n-C18:0) | cytoplasm | - | SVEN_RS26160 | -
acylphosphatase (C18:1) | Octadecanoyl-phosphate (n-C18:1) + H2O -> Phosphate + 2 H+ + octadecenoate (n-C18:1) | cytoplasm | - | SVEN_RS26160 | -
acylphosphatase (iso-C18:0) | Isooctadecanoyl-phosphate (n-C18:0) + H2O -> Phosphate + 2 H+ + Isooctadecanoate (n-C18:0) | cytoplasm | - | SVEN_RS26160 | -
Glycerophosphodiester phosphodiesterase (Glycerophosphocholine) | H2O + sn-Glycero-3-phosphocholine -> H+ + Glycerol 3-phosphate + Choline | cytoplasm | 3.1.4.2, 3.1.4.46 | SCO1090 or SVEN_RS04915 or SVEN_RS26435 | -
Glycerophosphodiester phosphodiesterase (Glycerophosphocholine) | H2O + sn-Glycero-3-phosphocholine -> Glycerol 3-phosphate + H+ + Choline | extracellular | - | SVEN_RS05685 or SVEN_RS32630 | -
Glycerophosphodiester phosphodiesterase (Glycerophosphoethanolamine) | sn-Glycero-3-phosphoethanolamine + H2O -> Glycerol 3-phosphate + H+ + Ethanolamine | cytoplasm | 3.1.4.2, 3.1.4.46 | SCO1090 or SVEN_RS04915 or SVEN_RS26435 | -
Glycerophosphodiester phosphodiesterase (Glycerophosphoethanolamine) | H2O + sn-Glycero-3-phosphoethanolamine -> H+ + Glycerol 3-phosphate + Ethanolamine | extracellular | - | SVEN_RS05685 or SVEN_RS32630 | -
Glycerophosphodiester phosphodiesterase (Glycerophosphoserine) | Glycerophosphoserine + H2O -> Glycerol 3-phosphate + L-Serine + H+ | cytoplasm | 3.1.4.46 | SCO1090 or SVEN_RS04915 or SVEN_RS26435 | -
Glycerophosphodiester phosphodiesterase (Glycerophosphoserine) | H2O + Glycerophosphoserine -> Glycerol 3-phosphate + H+ + L-Serine | extracellular | - | SVEN_RS05685 or SVEN_RS32630 | -
Glycerophosphodiester phosphodiesterase (Glycerophosphoglycerol) | Glycerophosphoglycerol + H2O -> H+ + Glycerol 3-phosphate + Glycerol | cytoplasm | 3.1.4.46 | SCO1090 or SVEN_RS04915 or SVEN_RS26435 | -
Glycerophosphodiester phosphodiesterase (Glycerophosphoglycerol) | Glycerophosphoglycerol + H2O -> Glycerol 3-phosphate + Glycerol + H+ | extracellular | - | SVEN_RS05685 or SVEN_RS32630 | -
Glycerophosphodiester phosphodiesterase (Glycerophosphoinositol) | sn-Glycero-3-phospho-1-inositol + H2O -> H+ + Glycerol 3-phosphate + myo-Inositol | cytoplasm | 3.1.4.44 | SCO1090 or SVEN_RS04915 or SVEN_RS26435 | -
Glycerophosphodiester phosphodiesterase (Glycerophosphoinositol) | H2O + sn-Glycero-3-phospho-1-inositol -> H+ + Glycerol 3-phosphate + myo-Inositol | extracellular | - | SVEN_RS05685 or SVEN_RS32630 | -